cyanide degradation in Stanieria cyanosphaera
Subsystem of Stanieria-Cyanosphaera (paromita98/RECONSTRUCTION-OF-GENOME-SCALE-METABOLIC-MODEL), a genome-scale metabolic model of Stanieria cyanosphaera. It holds 3 reactions.

1. Cysteine hydrogen-sulfide-lyase (adding HCN), EC 4.4.1.9
   HCN + Cysteine ⇌ H+ + H2S + L-3-Cyanoalanine  (cytosol)
   KEGG R02846, R03524; MetaNetX MNXR107771

2. L-cysteine hydrogen-sulfide-lyase (adding HCN), EC 4.4.1.9
   L-Cysteine + HCN → H+ + H2S + L-3-Cyanoalanine  (cytosol)
   KEGG R02846, R03524; MetaNetX MNXR107771

3. Cysteine hydrogen-sulfide-lyase (adding HCN), EC 4.4.1.9
   HCN + D-Cysteine → H+ + H2S + L-3-Cyanoalanine  (cytosol)